# Sulfur relay system - Shewanella sp. H8
KEGG pathway sheh04122
Organism: Shewanella sp. H8 (Prokaryotes > Bacteria > other Gammaproteobacteria > Shewanella)
The steps and any description are KEGG's general ones. This genome's genes are matched to them by orthology.
Class: Genetic Information Processing > Folding, sorting and degradation

Ubiquitin and ubiquitin-like proteins (Ubls) are signalling messengers that control many cellular functions, such as cell proliferation, apoptosis, and DNA repair. It is suggested that Ub-protein modification evolved from prokaryotic sulfurtransfer systems. Molybdenum cofactor (Moco) and thiamin are sulfur-containing cofactors whose biosynthesis includes a key sulfur transfer step that uses unique sulfur carrier proteins, MoaD and ThiS. Ubiquitin, MoaD, and ThiS are all structurally related proteins whose C-termini are activated through adenylation by homologous E1-like enzymes. s2T biosynthesis may share similar chemistry with Moco and thiamin synthesis. In Saccharomyces cerevisiae, Urm1 and Uba4 function as part of a ubl protein conjugation system, though they have sequence homology to bacterial sulfur-transfer enzymes and the ability to function in sulfur transfer.

## Interactions and regulation (reference wiring, genes placed by orthology)
Key: -> activation, -| inhibition, => induced expression, =| repressed expression, --- binding, -+- dissociation, ..> indirect effect, -/- lost interaction, ... state change.
ABIS04_07345 [iscS] -> ABIS04_04440 [TST]
ABIS04_07345 [iscS] -> tusA/ABIS04_08245 [tusA]
tusA/ABIS04_08245 [tusA] -> tusD
tusD -> tusC; ABIS04_08480 [tusE]
ABIS04_08480 [tusE] -> mnmA (binding/association)
moaD --- moeB
moaD -> moaE
ABIS04_07345 [iscS] -> moeB
tusB -> tusC
ABIS04_07345 [iscS] -> thiI
thiI --- ABIS04_10505 [thiF]
thiS -> ABIS04_10505 [thiF]

## Genes
ABIS04_07345: IscS subfamily cysteine desulfurase [K04487; EC 2.8.1.7]
ABIS04_04440: sulfurtransferase [K01011; EC 2.8.1.1, 2.8.1.2]
tusA (ABIS04_00055): (GenBank) sulfurtransferase TusA [K04085; EC 2.8.1.-]
ABIS04_08245: sulfurtransferase TusA family protein [K04085; EC 2.8.1.-]
tusB (ABIS04_08485): (GenBank) sulfurtransferase complex subunit TusB [K07237]
tusC (ABIS04_08490): (GenBank) sulfurtransferase complex subunit TusC [K07236]
tusD (ABIS04_08495): (GenBank) sulfurtransferase complex subunit TusD [K07235; EC 2.8.1.-]
ABIS04_08480: TusE/DsrC/DsvC family sulfur relay protein [K11179; EC 2.8.1.-]
mnmA (ABIS04_10780): (GenBank) tRNA 2-thiouridine(34) synthase MnmA [K00566; EC 2.8.1.13]
moaE (ABIS04_18440): (GenBank) molybdopterin synthase catalytic subunit MoaE [K03635; EC 2.8.1.12]
moaA (ABIS04_18455): (GenBank) GTP 3',8-cyclase MoaA [K03639; EC 4.1.99.22]
moaA (ABIS04_19045): (GenBank) GTP 3',8-cyclase MoaA [K03639; EC 4.1.99.22]
moaD (ABIS04_18445): (GenBank) molybdopterin synthase sulfur carrier subunit [K03636]
moeB (ABIS04_18390): (GenBank) molybdopterin-synthase adenylyltransferase MoeB [K21029; EC 2.7.7.80]
moaC (ABIS04_18450): (GenBank) cyclic pyranopterin monophosphate synthase MoaC [K03637; EC 4.6.1.17]
mog (ABIS04_19300): (GenBank) molybdopterin adenylyltransferase [K03831; EC 2.7.7.75]
thiI (ABIS04_05570): (GenBank) tRNA uracil 4-sulfurtransferase ThiI [K03151; EC 2.8.1.4]
thiS (ABIS04_10500): (GenBank) sulfur carrier protein ThiS [K03154]
ABIS04_10505: HesA/MoeB/ThiF family protein [K03148; EC 2.7.7.73]
